One subsystem of reducedModel-iJO-EX_glc(e)-anaerobic (zakandrewking/optSwap), a genome-scale metabolic model of Escherichia coli str. K-12 substr. MG1655: 59 reactions and 49 genes.

- Undecaprenyl-diphospho N-acetylglucosamine-N-acetylmannosaminuronate-N-acetamido-4,6-dideoxy-D-galactose [cytosol] → Undecaprenyl-diphospho N-acetylglucosamine-N-acetylmannosaminuronate-N-acetamido-4,6-dideoxy-D-galactose [periplasm]. enterobacterial common antigen transferase (flippase, cytoplasm to periplasm), encoded by wzxE.
- 2 Undecaprenyl-diphospho N-acetylglucosamine-N-acetylmannosaminuronate-N-acetamido-4,6-dideoxy-D-galactose → (enterobacterial common antigen)x2 undecaprenyl-diphosphate + H+ + Undecaprenyl diphosphate in the periplasm. enterobacterial common antigen polymerase (periplasm), encoded by wzyE and wzzE.
- (enterobacterial common antigen)x2 undecaprenyl-diphosphate + Undecaprenyl-diphospho N-acetylglucosamine-N-acetylmannosaminuronate-N-acetamido-4,6-dideoxy-D-galactose → (enterobacterial common antigen)x3 undecaprenyl-diphosphate + H+ + Undecaprenyl diphosphate in the periplasm. enterobacterial common antigen polymerase (periplasm), encoded by wzyE and wzzE.
- (enterobacterial common antigen)x3 undecaprenyl-diphosphate + Undecaprenyl-diphospho N-acetylglucosamine-N-acetylmannosaminuronate-N-acetamido-4,6-dideoxy-D-galactose → (enterobacterial common antigen)x4 undecaprenyl-diphosphate + H+ + Undecaprenyl diphosphate in the periplasm. enterobacterial common antigen polymerase (periplasm), encoded by wzyE and wzzE.
- core oligosaccharide lipid A + (enterobacterial common antigen)x4 undecaprenyl-diphosphate → (enterobacterial common antigen)x4 core oligosaccharide lipid A + H+ + Undecaprenyl diphosphate in the periplasm. enterobacterial common antigen (x4) O-antigen ligase (periplasm), encoded by waaL.
- ATP [cytosol] + H2O [cytosol] + (enterobacterial common antigen)x4 core oligosaccharide lipid A [periplasm] → ADP [cytosol] + H+ [cytosol] + Phosphate [cytosol] + (enterobacterial common antigen)x4 core oligosaccharide lipid A [extracellular space]. enterobacterial common antigen (x4) core oligosaccharide lipid A transport via ABC system (periplasm to extracellular), encoded by lptA and lptB and lptC and lptF and lptG.
- core oligosaccharide lipid A + Undecaprenyl diphosphate → core oligosaccharide lipid A diphosphate + Undecaprenyl phosphate in the periplasm. Lipid A core kinase (periplasm), encoded by lpxT.
- ATP [cytosol] + H2O [cytosol] + core oligosaccharide lipid A diphosphate [periplasm] → ADP [cytosol] + H+ [cytosol] + Phosphate [cytosol] + core oligosaccharide lipid A diphosphate [extracellular space]. core oligosaccharide lipid A diphosphate transport via ABC system (periplasm to extracellular), encoded by lptA and lptB and lptC and lptF and lptG.
- Undecaprenyl phosphate [periplasm] → Undecaprenyl phosphate [cytosol]. undecaprenyl phosphate transport (cytoplasm to periplasm), no gene assigned.
- Undecaprenyl phosphate + uridine 5''-diphospho-{beta}-4-deoxy-4-formamido-L-arabinose → undecaprenyl phosphate-4-amino-4-formyl-L-arabinose + UDP in the cytosol. undecaprenyl phosphate-L-Ara4FN transferase, encoded by arnC.
- H2O + undecaprenyl phosphate-4-amino-4-formyl-L-arabinose → Formate + undecaprenyl phosphate-4-amino-4-deoxy-L-arabinose in the cytosol. undecaprenyl phosphate-L-Ara4FN formylase, encoded by arnD.
- undecaprenyl phosphate-4-amino-4-deoxy-L-arabinose [cytosol] → undecaprenyl phosphate-4-amino-4-deoxy-L-arabinose [periplasm]. transport (cytoplasm to periplasm), encoded by arnE and arnF.
- core oligosaccharide lipid A + undecaprenyl phosphate-4-amino-4-deoxy-L-arabinose → 4-Amino-4-deoxy-L-arabinose modified core oligosaccharide lipid A + Undecaprenyl phosphate in the periplasm. 4-amino-4-deoxy-L-arabinotransferase (LPS lipid A modification, periplasmic face of membrane)), encoded by arnT.
- ATP [cytosol] + H2O [cytosol] + 4-Amino-4-deoxy-L-arabinose modified core oligosaccharide lipid A [periplasm] → ADP [cytosol] + H+ [cytosol] + Phosphate [cytosol] + 4-Amino-4-deoxy-L-arabinose modified core oligosaccharide lipid A [extracellular space]. arabinose modified core oligosaccharide lipid A transport via ABC system (periplasm to extracellular), encoded by lptA and lptB and lptC and lptF and lptG.
- ATP [cytosol] + H2O [cytosol] + KDO(2)-lipid IV(A) [periplasm] → ADP [cytosol] + H+ [cytosol] + Phosphate [cytosol] + KDO(2)-lipid IV(A) [extracellular space]. KDO(2)-lipid IV A transport via ABC system (periplasm to extracellular), encoded by lptA and lptB and lptC and lptF and lptG.
- D-Arabinose 5-phosphate + H2O + Phosphoenolpyruvate → 3-Deoxy-D-manno-octulosonate 8-phosphate + Phosphate in the cytosol. 3-deoxy -D-manno-octulosonic -acid 8-phosphate synthase (EC 2.5.1.55), encoded by kdsA.
- H2O + 3-Deoxy-D-manno-octulosonate 8-phosphate → 3-Deoxy-D-manno-2-octulosonate + Phosphate in the cytosol. 3-deoxy-manno-octulosonate-8-phosphatase (EC 3.1.3.45), encoded by kdsC.
- CTP + 3-Deoxy-D-manno-2-octulosonate → CMP-3-deoxy-D-manno-octulosonate + Diphosphate in the cytosol. 3-deoxy-manno-octulosonate cytidylyltransferase (EC 2.7.7.38), encoded by kdsB.
- CMP-3-deoxy-D-manno-octulosonate + 2,3,2'3'-Tetrakis(beta-hydroxymyristoyl)-D-glucosaminyl-1,6-beta-D-glucosamine 1,4'-bisphosphate → CMP + H+ + KDO-lipid IV(A) in the cytosol. 3-deoxy-D-manno-octulosonic acid transferase (EC 2.4.99.12), encoded by waaA.
- CMP-3-deoxy-D-manno-octulosonate + KDO-lipid IV(A) → CMP + H+ + KDO(2)-lipid IV(A) in the cytosol. 3-deoxy-D-manno-octulosonic acid transferase (EC 2.4.99.13), encoded by waaA.
- Dodecanoyl-ACP (n-C12:0ACP) + KDO(2)-lipid IV(A) → acyl carrier protein + KDO(2)-lipid IV(A) with laurate in the cytosol. Endotoxin Synthesis (lauroyl transferase) (EC 2.3.1.241), encoded by lpxL.
- KDO(2)-lipid IV(A) with laurate + Myristoyl-ACP (n-C14:0ACP) → acyl carrier protein + KDO(2)-lipid (A) in the cytosol. Endotoxin Synthesis (myristoyl transferase) (EC 2.3.1.243), encoded by lpxM.
- ADP-L-glycero-D-manno-heptose + KDO(2)-lipid (A) → ADP + H+ + heptosyl-kdo2-lipidA in the cytosol. heptosyltransferase I (LPS core synthesis) (EC 2.4), encoded by waaC.
- ADP-L-glycero-D-manno-heptose + heptosyl-kdo2-lipidA → ADP + H+ + heptosyl-heptosyl-kdo2-lipidA in the cytosol. heptosyltransferase II (LPS core synthesis) (EC 2), encoded by waaF.
- ATP + heptosyl-heptosyl-kdo2-lipidA → ADP + H+ + phospho-heptosyl-heptosyl-kdo2-lipidA in the cytosol. LPS heptose kinase I (LPS core synthesis), encoded by waaP.
- ADP-L-glycero-D-manno-heptose + phospho-heptosyl-heptosyl-kdo2-lipidA → ADP + H+ + heptosyl-phospho-heptosyl-heptosyl-kdo2-lipidA in the cytosol. heptosyltransferase III (LPS core synthesis), encoded by waaQ.
- ATP + heptosyl-phospho-heptosyl-heptosyl-kdo2-lipidA → ADP + H+ + phospho-heptosyl-phospho-heptosyl-heptosyl-kdo2-lipidA in the cytosol. LPS heptose kinase II (LPS core synthesis), encoded by waaY.
- CMP-3-deoxy-D-manno-octulosonate + phospho-heptosyl-phospho-heptosyl-heptosyl-kdo2-lipidA → CMP + H+ + kdo-phospho-heptosyl-phospho-heptosyl-heptosyl-kdo2-lipidA in the cytosol. 3-deoxy-D-manno-octulosonic acid transferase III (LPS core biosynthesis), encoded by waaZ.
- dTDP-L-rhamnose + kdo-phospho-heptosyl-phospho-heptosyl-heptosyl-kdo2-lipidA → dTDP + H+ + inner core oligosaccharide lipid A (E coli) in the cytosol. rhamnosyltransferase I (LPS core biosynthesis), encoded by waaS.
- inner core oligosaccharide lipid A (E coli) + UDPglucose → glucosyl-inner core oligosaccharide lipid A + H+ + UDP in the cytosol. glucosyltransferase I (LPS core synthesis), encoded by waaG.
- glucosyl-inner core oligosaccharide lipid A + UDPglucose → galactosyl-glucosyl-inner core oligosaccharide lipid A + H+ + UDP in the cytosol. galactosyltransferase I (LPS core synthesis), encoded by waaB.
- galactosyl-glucosyl-inner core oligosaccharide lipid A + UDPglucose → glucosyl-galactosyl-glucosyl-inner core oligosaccharide lipid A + H+ + UDP in the cytosol. glucosyltransferase II (LPS core synthesis), encoded by waaO.
- glucosyl-galactosyl-glucosyl-inner core oligosaccharide lipid A + UDPglucose → glucosyl-glucosyl-galactosyl-glucosyl-inner core oligosaccharide lipid A + H+ + UDP in the cytosol. glucosyltransferase III (LPS core synthesis), encoded by waaJ.
- ADP-L-glycero-D-manno-heptose + glucosyl-glucosyl-galactosyl-glucosyl-inner core oligosaccharide lipid A → ADP + core oligosaccharide lipid A + H+ in the cytosol. heptosyltransferase IV (LPS core synthesis) (EC 2.4.1.56), encoded by waaU.
- ATP [cytosol] + core oligosaccharide lipid A [cytosol] + H2O [cytosol] → ADP [cytosol] + H+ [cytosol] + Phosphate [cytosol] + core oligosaccharide lipid A [periplasm]. core oligosaccharide lipid A transport via ABC system (periplasm), encoded by msbA.
- ATP [cytosol] + H2O [cytosol] + core oligosaccharide lipid A [periplasm] → ADP [cytosol] + H+ [cytosol] + Phosphate [cytosol] + core oligosaccharide lipid A [extracellular space]. core oligosaccharide lipid A transport via ABC system (periplasm to extracellular), encoded by lptA and lptB and lptC and lptF and lptG.
- ATP [cytosol] + H2O [cytosol] + KDO(2)-lipid (A) [cytosol] → ADP [cytosol] + H+ [cytosol] + Phosphate [cytosol] + KDO(2)-lipid (A) [periplasm]. lipid A transport via ABC system (periplasm), encoded by msbA.
- ATP [cytosol] + H2O [cytosol] + KDO(2)-lipid (A) [periplasm] → ADP [cytosol] + H+ [cytosol] + Phosphate [cytosol] + KDO(2)-lipid (A) [extracellular space]. lipid A transport via ABC system (periplasm to extracellular), encoded by lptA and lptB and lptC and lptF and lptG.
- KDO(2)-lipid (A) + phosphatidylethanolamine (dihexadec-9enoyl, n-C16:1) → 1,2-Diacyl-sn-glycerol (dihexadec-9-enoyl, n-C16:1) + phosphoethanolamine KDO(2)-lipid (A) in the periplasm. phosphoethanolamine transferase (c-C16:1), encoded by eptB.
- ATP [cytosol] + H2O [cytosol] + phosphoethanolamine KDO(2)-lipid (A) [periplasm] → ADP [cytosol] + H+ [cytosol] + Phosphate [cytosol] + phosphoethanolamine KDO(2)-lipid (A) [extracellular space]. phosphoethanolamine lipid A transport via ABC system (periplasm to extracellular), encoded by lptA and lptB and lptC and lptF and lptG.
- KDO(2)-lipid (A) + phosphatidylethanolamine (dioctadec-11-enoyl, n-C18:1) → 1,2-Diacyl-sn-glycerol (dioctadec-11-enoyl, n-C18:1) + phosphoethanolamine KDO(2)-lipid (A) in the periplasm. phosphoethanolamine transferase (c-C16:1), encoded by eptB.
- cis-hexadec-9-enoyl-[acyl-carrier protein] (n-C16:1) + KDO(2)-lipid IV(A) → acyl carrier protein + KDO(2)-lipid IV(A) with palmitoleoyl in the cytosol. Endotoxin Synthesis (palmitoleoyl ACP), encoded by lpxP.
- KDO(2)-lipid IV(A) with palmitoleoyl + Myristoyl-ACP (n-C14:0ACP) → acyl carrier protein + cold adapted KDO(2)-lipid (A) in the cytosol. Endotoxin Synthesis (myristoyl transferase), encoded by lpxM.
- ATP [cytosol] + H2O [cytosol] + cold adapted KDO(2)-lipid (A) [cytosol] → ADP [cytosol] + H+ [cytosol] + Phosphate [cytosol] + cold adapted KDO(2)-lipid (A) [periplasm]. lipid (cold) A transport via ABC system (periplasm), encoded by msbA.
- ATP [cytosol] + H2O [cytosol] + cold adapted KDO(2)-lipid (A) [periplasm] → ADP [cytosol] + H+ [cytosol] + Phosphate [cytosol] + cold adapted KDO(2)-lipid (A) [extracellular space]. cold lipid A transport via ABC system (periplasm to extracellular), encoded by lptA and lptB and lptC and lptF and lptG.
- Sedoheptulose 7-phosphate → D-Glycero-D-manno-heptose 7-phosphate in the cytosol. sedoheptulose 7-phosphate isomerase (EC 5.3.1.28), encoded by gmhA.
- ATP + D-Glycero-D-manno-heptose 7-phosphate → ADP + D-Glycero-D-manno-heptose 1,7-bisphosphate + H+ in the cytosol. D-glycero-D-manno-heptose 7-phosphate kinase, encoded by hldE.
- D-Glycero-D-manno-heptose 1,7-bisphosphate + H2O → D-Glycero-D-manno-heptose 1-phosphate + Phosphate in the cytosol. D-glycero-D-manno-heptose 1,7-bisphosphate phosphatase, encoded by gmhB.
- ATP + D-Glycero-D-manno-heptose 1-phosphate + H+ → ADP-D-glycero-D-manno-heptose + Diphosphate in the cytosol. D-glycero-D-manno-hepose 1-phosphate adenyltransferase (EC 2.7.7.70), encoded by hldE.
- ADP-D-glycero-D-manno-heptose → ADP-L-glycero-D-manno-heptose in the cytosol. ADP-D-glycero-D-manno-heptose epimerase (EC 5.1.3.20), encoded by rfaD.
- (R)-3-Hydroxytetradecanoyl-[acyl-carrier protein] + UDP-N-acetyl-D-glucosamine → acyl carrier protein + UDP-3-O-(3-hydroxytetradecanoyl)-N-acetylglucosamine in the cytosol. UDP-N-acetylglucosamine acyltransferase (EC 2.3.1.129), encoded by acpP and lpxA.
- H2O + UDP-3-O-(3-hydroxytetradecanoyl)-N-acetylglucosamine → Acetate + UDP-3-O-(3-hydroxytetradecanoyl)-D-glucosamine in the cytosol. UDP-3-O-acetylglucosamine deacetylase (EC 3.5.1.108), encoded by lpxC.
- (R)-3-Hydroxytetradecanoyl-[acyl-carrier protein] + UDP-3-O-(3-hydroxytetradecanoyl)-D-glucosamine → acyl carrier protein + H+ + UDP-2,3-bis(3-hydroxytetradecanoyl)glucosamine in the cytosol. UDP-3-O-(3-hydroxymyristoyl)glucosamine acyltransferase (EC 2.3.1.191), encoded by lpxD.
- 2,3-Bis(3-hydroxytetradecanoyl)-beta-D-glucosaminyl 1-phosphate + UDP-2,3-bis(3-hydroxytetradecanoyl)glucosamine → H+ + Lipid A Disaccharide + UDP in the cytosol. Lipid A disaccaride synthase (EC 2.4.1.182), encoded by lpxB.
- ATP + Lipid A Disaccharide → ADP + H+ + 2,3,2'3'-Tetrakis(beta-hydroxymyristoyl)-D-glucosaminyl-1,6-beta-D-glucosamine 1,4'-bisphosphate in the cytosol. Tetraacyldisaccharide 4'kinase (EC 2.7.1.130), encoded by lpxK.
- H2O + UDP-2,3-bis(3-hydroxytetradecanoyl)glucosamine → 2 H+ + 2,3-Bis(3-hydroxytetradecanoyl)-beta-D-glucosaminyl 1-phosphate + UMP in the cytosol. UDP-sugar hydrolase (EC 3.6.1.54), encoded by lpxH.
- Nicotinamide adenine dinucleotide + UDP-D-glucuronate → CO2 + Nicotinamide adenine dinucleotide - reduced + UDP-4-keto-pyranose in the cytosol. UDP-glucuronate C-4'' decarboxylase (EC 1.1.1.305), encoded by arnA.
- L-Glutamate + UDP-4-keto-pyranose → 2-Oxoglutarate + uridine 5''-diphospho-{beta}-4-deoxy-4-amino-L-arabinose in the cytosol. UDP-4''-ketopentose:UDP-4-amino-4-deoxy-L-arabinose aminotransferase (EC 2.6.1.87), encoded by arnB.
- 10-Formyltetrahydrofolate + uridine 5''-diphospho-{beta}-4-deoxy-4-amino-L-arabinose → H+ + 5,6,7,8-Tetrahydrofolate + uridine 5''-diphospho-{beta}-4-deoxy-4-formamido-L-arabinose in the cytosol. UDP-L-Ara4N formyltransferase (EC 2.1.2.13), encoded by arnA.

Subsystem: Lipopolysaccharide Biosynthesis / Recycling